Fatty acid elongation in Bacillus megaterium (strain DSM 319)
Subsystem of Path2Models BMID000000141574, a genome-scale metabolic model of Bacillus megaterium (strain DSM 319). It holds 25 reactions and 12 genes.
The model assigns no subsystems; reactions are grouped by the KEGG pathway of their KEGG reaction, so a group may be only a fragment of its pathway. Arrows are two-way because the pipeline did not curate directions.

1. butanoyl-CoA:acetyl-CoA C-butanoyltransferase, EC 2.3.1.155, 2.3.1.16, 2.3.1.9
   CoA + 3-oxohexanoyl-CoA ⇌ acetyl-CoA(4-) + butanoyl-CoA  (intracellular)
   Genes: BMD_2333 or BMD_2484 or BMD_4393 or BMD_5171 or BMD_4991

2. Hexanoyl-CoA:acetyl-CoA C-acyltransferase, EC 2.3.1.155, 2.3.1.16, 2.3.1.9
   CoA + 3-oxooctanoyl-CoA ⇌ acetyl-CoA(4-) + hexanoyl-CoA  (intracellular)
   Genes: BMD_4991

3. Octanoyl-CoA:acetyl-CoA C-acyltransferase, EC 2.3.1.155, 2.3.1.16, 2.3.1.9
   CoA + 3-oxodecanoyl-CoA ⇌ acetyl-CoA(4-) + octanoyl-CoA(4-)  (intracellular)
   Genes: BMD_4991

4. Decanoyl-CoA:acetyl-CoA C-acyltransferase, EC 2.3.1.155, 2.3.1.16, 2.3.1.9
   CoA + 3-oxolauroyl-CoA ⇌ acetyl-CoA(4-) + decanoyl-CoA  (intracellular)
   Genes: BMD_4991

5. Lauroyl-CoA:acetyl-CoA C-acyltransferase, EC 2.3.1.155, 2.3.1.16, 2.3.1.9
   CoA + 3-oxotetradecanoyl-CoA ⇌ acetyl-CoA(4-) + lauroyl-CoA(4-)  (intracellular)
   Genes: BMD_4991

6. myristoyl-CoA:acetylCoA C-myristoyltransferase, EC 2.3.1.155, 2.3.1.16, 2.3.1.9
   CoA + 3-oxopalmitoyl-CoA(4-) ⇌ acetyl-CoA(4-) + myristoyl-CoA(4-)  (intracellular)
   Genes: BMD_4991

7. trans-Tetradec-2-enoyl-CoA reductase, EC 1.3.1.38, 1.3.1.8
   H(+) + NADPH + trans-tetradec-2-enoyl-CoA ⇌ myristoyl-CoA(4-) + NADP(+)  (intracellular)
   Genes: BMD_2315

8. hexadecanoyl-CoA:NADP+ trans-2-oxidoreductase, EC 1.3.1.38, 1.3.1.8
   H(+) + (E)-hexadec-2-enoyl-CoA + NADPH ⇌ NADP(+) + palmitoyl-CoA  (intracellular)
   Genes: BMD_2315

9. trans-Dodec-2-enoyl-CoA reductase, EC 1.3.1.38, 1.3.1.8
   H(+) + NADPH + trans-dodec-2-enoyl-CoA(4-) ⇌ lauroyl-CoA(4-) + NADP(+)  (intracellular)
   Genes: BMD_2315

10. trans-Dec-2-enoyl-CoA reductase, EC 1.3.1.38, 1.3.1.8
   H(+) + trans-dec-2-enoyl-CoA + NADPH ⇌ decanoyl-CoA + NADP(+)  (intracellular)
   Genes: BMD_2315

11. trans-Oct-2-enoyl-CoA reductase, EC 1.3.1.38, 1.3.1.8
   H(+) + NADPH + trans-oct-2-enoyl-CoA ⇌ octanoyl-CoA(4-) + NADP(+)  (intracellular)
   Genes: BMD_2315

12. trans-Hex-2-enoyl-CoA reductase, EC 1.3.1.38, 1.3.1.8
   H(+) + NADPH + trans-hex-2-enoyl-CoA ⇌ NADP(+) + hexanoyl-CoA  (intracellular)
   Genes: BMD_2315

13. Palmitoyl-CoA hydrolase, EC 3.1.2.2, 3.1.2.22
   H2O + palmitoyl-CoA ⇌ H(+) + palmitate + CoA  (intracellular)
   Genes: BMD_0612 or BMD_2317 or BMD_4720

14. (S)-hydroxyhexanoyl-CoA:NAD+ oxidoreductase, EC 1.1.1.211, 1.1.1.35
   H(+) + NADH(2-) + 3-oxohexanoyl-CoA ⇌ (S)-3-hydroxyhexanoyl-CoA + NAD(+)  (intracellular)
   Genes: BMD_4992

15. (S)-Hydroxyhexanoyl-CoA hydro-lyase, EC 4.2.1.-, 4.2.1.17, 4.2.1.74
   H2O + trans-hex-2-enoyl-CoA ⇌ (S)-3-hydroxyhexanoyl-CoA  (intracellular)
   Genes: BMD_4718

16. (S)-hydroxyoctanoyl-CoA:NAD+ oxidoreductase, EC 1.1.1.211, 1.1.1.35
   H(+) + NADH(2-) + 3-oxooctanoyl-CoA ⇌ (S)-3-hydroxyoctanoyl-CoA + NAD(+)  (intracellular)
   Genes: BMD_4992

17. (S)-Hydroxyoctanoyl-CoA hydro-lyase, EC 4.2.1.17, 4.2.1.74
   H2O + trans-oct-2-enoyl-CoA ⇌ (S)-3-hydroxyoctanoyl-CoA  (intracellular)
   Genes: BMD_4718

18. (S)-hydroxydecanoyl-CoA:NAD+ oxidoreductase, EC 1.1.1.211, 1.1.1.35
   H(+) + NADH(2-) + 3-oxodecanoyl-CoA ⇌ (S)-3-hydroxydecanoyl-CoA + NAD(+)  (intracellular)
   Genes: BMD_4992

19. (S)-Hydroxydecanoyl-CoA hydro-lyase, EC 4.2.1.17, 4.2.1.74
   H2O + trans-dec-2-enoyl-CoA ⇌ (S)-3-hydroxydecanoyl-CoA  (intracellular)
   Genes: BMD_4718 or MetaCyc_GIVX_4992_MONOMER

20. (S)-3-hydroxydodecanoyl-CoA:NAD+ oxidoreductase, EC 1.1.1.211, 1.1.1.35
   H(+) + NADH(2-) + 3-oxolauroyl-CoA ⇌ (S)-3-hydroxylauroyl-CoA + NAD(+)  (intracellular)
   Genes: BMD_4992

21. (S)-3-Hydroxydodecanoyl-CoA hydro-lyase, EC 4.2.1.17, 4.2.1.74
   H2O + trans-dodec-2-enoyl-CoA(4-) ⇌ (S)-3-hydroxylauroyl-CoA  (intracellular)
   Genes: BMD_4718

22. (S)-3-Hydroxytetradecanoyl-CoA:NAD+ oxidoreductase, EC 1.1.1.211, 1.1.1.35
   H(+) + NADH(2-) + 3-oxotetradecanoyl-CoA ⇌ (S)-3-hydroxytetradecanoyl-CoA + NAD(+)  (intracellular)
   Genes: BMD_4992

23. (S)-3-Hydroxytetradecanoyl-CoA hydro-lyase, EC 4.2.1.17, 4.2.1.74
   H2O + trans-tetradec-2-enoyl-CoA ⇌ (S)-3-hydroxytetradecanoyl-CoA  (intracellular)
   Genes: BMD_4718

24. (S)-3-Hydroxyhexadecanoyl-CoA:NAD+ oxidoreductase, EC 1.1.1.211, 1.1.1.35
   H(+) + NADH(2-) + 3-oxopalmitoyl-CoA(4-) ⇌ NAD(+) + (S)-3-hydroxypalmitoyl-CoA  (intracellular)
   Genes: BMD_4992

25. (S)-3-Hydroxyhexadecanoyl-CoA hydro-lyase, EC 4.2.1.17, 4.2.1.74
   H2O + (E)-hexadec-2-enoyl-CoA ⇌ (S)-3-hydroxypalmitoyl-CoA  (intracellular)
   Genes: BMD_4718